One subsystem of model (SysBioChalmers/EnzymeConstrained_humanModels), a genome-scale metabolic model of Homo sapiens: 20 reactions and 15 genes.

1. Very-Long-Chain 3-Oxoacyl Coenzyme A Synthase, EC 2.3.1.199
   H+ + malonyl-CoA + palmitoyl-CoA → 3-oxooctadecanoyl-CoA + CO2 + CoA  (cytosol)
   Genes: ELOVL5 or ELOVL1 or ELOVL4 or ELOVL3 or ELOVL7 or ELOVL6 or ELOVL2
   Evidence: PMID 16564093, 19505953, 17583696, 12032166, 11567032

2. HMR_2191, EC 1.1.1.330
   3-oxooctadecanoyl-CoA + H+ + NADPH → 3-hydroxyoctadecanoyl-CoA + NADP+  (cytosol)
   Genes: HSD17B12
   Evidence: PMID 10479480, 12482854

3. Very-Long-Chain (3R)-3-Hydroxyacyl Coenzyme A Dehydratase, EC 4.2.1.134
   3-hydroxyoctadecanoyl-CoA → (2E)-octadecenoyl-CoA + H2O  (cytosol)
   Genes: HACD3 or HIGD2A or HACD1 or HACD4 or HACD2
   Evidence: PMID 16564093, 4379659

4. HMR_2194, EC 1.3.1.93
   (2E)-octadecenoyl-CoA + H+ + NADPH → NADP+ + stearoyl-CoA  (cytosol)
   Genes: TECR or TECRL
   Evidence: PMID 12482854, 10479480

5. HMR_2201, EC 2.3.1.199
   H+ + malonyl-CoA + stearoyl-CoA → 3-oxoeicosanoyl-CoA + CO2 + CoA  (cytosol)
   Genes: ELOVL5 or ELOVL1 or ELOVL4 or ELOVL3 or ELOVL7 or ELOVL6 or ELOVL2
   Evidence: PMID 10479480

6. HMR_2202, EC 1.1.1.330
   3-oxoeicosanoyl-CoA + H+ + NADPH → 3-hydroxyeicosanoyl-CoA + NADP+  (cytosol)
   Genes: HSD17B12
   Evidence: PMID 10479480

7. HMR_2203, EC 4.2.1.134
   3-hydroxyeicosanoyl-CoA → (2E)-eicosenoyl-CoA + H2O  (cytosol)
   Genes: HACD3 or HIGD2A or HACD1 or HACD4 or HACD2
   Evidence: PMID 10479480

8. HMR_2204, EC 1.3.1.93
   (2E)-eicosenoyl-CoA + H+ + NADPH → eicosanoyl-CoA + NADP+  (cytosol)
   Genes: TECR or TECRL
   Evidence: PMID 10479480

9. HMR_2205, EC 2.3.1.199
   eicosanoyl-CoA + H+ + malonyl-CoA → 3-oxodocosanoyl-CoA + CO2 + CoA  (cytosol)
   Genes: ELOVL5 or ELOVL1 or ELOVL4 or ELOVL3 or ELOVL7 or ELOVL6 or ELOVL2
   Evidence: PMID 10479480, 19826053

10. HMR_2208, EC 1.1.1.330
   3-oxodocosanoyl-CoA + H+ + NADPH → 3-hydroxydocosanoyl-CoA + NADP+  (cytosol)
   Genes: HSD17B12
   Evidence: PMID 10479480

11. HMR_2209, EC 4.2.1.134
   3-hydroxydocosanoyl-CoA → (2E)-docosenoyl-CoA + H2O  (cytosol)
   Genes: HACD3 or HIGD2A or HACD1 or HACD4 or HACD2
   Evidence: PMID 10479480

12. Very-Long-Chain Enoyl Coenzyme A Reductase, EC 1.3.1.93
   (2E)-docosenoyl-CoA + H+ + NADPH → docosanoyl-CoA + NADP+  (cytosol)
   Genes: TECR or TECRL
   Evidence: PMID 10479480

13. Very-Long-Chain 3-Oxoacyl Coenzyme A Synthase, EC 2.3.1.199
   docosanoyl-CoA + H+ + malonyl-CoA → 3-oxotetracosanoyl-CoA + CO2 + CoA  (cytosol)
   Genes: ELOVL5 or ELOVL1 or ELOVL4 or ELOVL3 or ELOVL7 or ELOVL6 or ELOVL2
   Evidence: PMID 10479480

14. HMR_2212, EC 1.1.1.330
   3-oxotetracosanoyl-CoA + H+ + NADPH → 3-hydroxytetracosanoyl-CoA + NADP+  (cytosol)
   Genes: HSD17B12
   Evidence: PMID 10479480

15. HMR_2213, EC 4.2.1.134
   3-hydroxytetracosanoyl-CoA → (2E)-tetracosenoyl-CoA + H2O  (cytosol)
   Genes: HACD3 or HIGD2A or HACD1 or HACD4 or HACD2
   Evidence: PMID 10479480

16. HMR_2214, EC 1.3.1.93
   (2E)-tetracosenoyl-CoA + H+ + NADPH → NADP+ + tetracosanoyl-CoA  (cytosol)
   Genes: TECR or TECRL
   Evidence: PMID 10479480

17. Very-Long-Chain 3-Oxoacyl Coenzyme A Synthase, EC 2.3.1.199
   H+ + malonyl-CoA + tetracosanoyl-CoA → 3-oxohexacosanoyl-CoA + CO2 + CoA  (cytosol)
   Genes: ELOVL5 or ELOVL1 or ELOVL4 or ELOVL3 or ELOVL7 or ELOVL6 or ELOVL2
   Evidence: PMID 18728184, 16036915

18. Very-Long-Chain 3-Oxoacyl Coenzyme A Reductase, EC 1.1.1.330
   3-oxohexacosanoyl-CoA + H+ + NADPH → 3-hydroxyhexacosanoyl-CoA + NADP+  (cytosol)
   Genes: HSD17B12

19. Very-Long-Chain (3R)-3-Hydroxyacyl Coenzyme A Dehydratase, EC 4.2.1.134
   3-hydroxyhexacosanoyl-CoA → (2E)-hexacosenoyl-CoA + H2O  (cytosol)
   Genes: HACD3 or HIGD2A or HACD1 or HACD4 or HACD2

20. Very-Long-Chain Enoyl Coenzyme A Reductase, EC 1.3.1.93
   (2E)-hexacosenoyl-CoA + H+ + NADPH → hexacosanoyl-CoA + NADP+  (cytosol)
   Genes: TECR or TECRL

Genes: ELOVL5, ELOVL1, ELOVL4, ELOVL3, ELOVL7, ELOVL6, ELOVL2, HSD17B12, HACD3, HIGD2A, HACD1, HACD4, HACD2, TECR, TECRL

Subsystem: Fatty acid elongation (even-chain)